AGORA2 Escherichia coli KTE36: Fatty acid synthesis
Organism: Escherichia coli KTE36
133 reactions and 15 genes.

1. 10-methyl-trans-undec-2-enoyl-ACPNAD+ oxidoreductase (A-specific) (EAR10M11x), EC 1.3.1.9
   10-methyl-trans-undec-2-enoyl-ACP + H+ + NADH => 10-methyl-undecanoyl-ACP + NAD+  (cytosol)
   Genes: WG3_RS10115

2. 10-methyl-undecanoyl-ACPmalonyl-[acyl-carrier-protein] C-acyltransferase (decarboxylating) (3OAS10M11), EC 2.3.1.41
   10-methyl-undecanoyl-ACP + H+ + Malonyl-[acyl-carrier protein] => 12-methyl-3-oxo-tridecanoyl-ACP + acyl carrier protein + CO2  (cytosol)
   Genes: WG3_RS11015 and WG3_RS11035

3. 12-methyl-3-oxo-tridecanoyl-ACPNADP+ oxidoreductase (3OAR12M13), EC 1.1.1.100
   12-methyl-3-oxo-tridecanoyl-ACP + H+ + NADPH <=> 12-methyl-3-hydroxy-tridecanoyl-ACP + NADP+  (cytosol)
   Genes: WG3_RS11025 or WG3_RS24215 or WG3_RS21345

4. Fatty-acyl-ACP synthase (n-C14:0ACP), reversed (FAS140ACPrev)
   acyl carrier protein + CO2 + H2O + Myristoyl-ACP (n-C14:0ACP) + 2 NADP+ => Dodecanoyl-ACP (n-C12:0ACP) + 3 H+ + Malonyl-[acyl-carrier protein] + 2 NADPH  (cytosol)

5. 3-oxoacyl-[acyl-carrier-protein] synthase (n-C14:0) (3OAS140), EC 2.3.1.41
   Dodecanoyl-ACP (n-C12:0ACP) + H+ + Malonyl-[acyl-carrier protein] => 3-Oxotetradecanoyl-[acyl-carrier protein] + acyl carrier protein + CO2  (cytosol)
   Genes: (WG3_RS11035 and WG3_RS11015) or WG3_RS13085

6. 3-oxoacyl-[acyl-carrier-protein] reductase (n-C14:0) (3OAR140), EC 1.1.1.100
   3-Oxotetradecanoyl-[acyl-carrier protein] + H+ + NADPH <=> (R)-3-Hydroxytetradecanoyl-[acyl-carrier protein] + NADP+  (cytosol)
   Genes: WG3_RS11025 or WG3_RS24215 or WG3_RS21345

7. 3-hydroxyacyl-[acyl-carrier-protein] dehydratase (n-C14:0) (3HAD140), EC 4.2.1.59
   (R)-3-Hydroxytetradecanoyl-[acyl-carrier protein] => H2O + trans-Tetradec-2-enoyl-[acyl-carrier protein]  (cytosol)

8. enoyl-[acyl-carrier-protein] reductase (NADH) (n-C14:0) (EAR140x), EC 1.3.1.9
   H+ + NADH + trans-Tetradec-2-enoyl-[acyl-carrier protein] => Myristoyl-ACP (n-C14:0ACP) + NAD+  (cytosol)
   Genes: WG3_RS10115

9. 3-oxoacyl-[acyl-carrier-protein] synthase (n-C16:0) (3OAS160), EC 2.3.1.41
   H+ + Malonyl-[acyl-carrier protein] + Myristoyl-ACP (n-C14:0ACP) => 3-Oxohexadecanoyl-[acyl-carrier protein] + acyl carrier protein + CO2  (cytosol)
   Genes: (WG3_RS11035 and WG3_RS11015) or WG3_RS13085

10. 3-oxoacyl-[acyl-carrier-protein] reductase (n-C16:0) (3OAR160), EC 1.1.1.100
   3-Oxohexadecanoyl-[acyl-carrier protein] + H+ + NADPH <=> R-3-hydroxypalmitoyl-[acyl-carrier protein] + NADP+  (cytosol)
   Genes: WG3_RS21345 or WG3_RS24215 or WG3_RS11025

11. 3-hydroxyacyl-[acyl-carrier-protein] dehydratase (n-C16:0) (3HAD160), EC 4.2.1.59
   R-3-hydroxypalmitoyl-[acyl-carrier protein] => H2O + trans-Hexadec-2-enoyl-[acyl-carrier protein]  (cytosol)

12. enoyl-[acyl-carrier-protein] reductase (NADH) (n-C16:0) (EAR160x), EC 1.3.1.9
   H+ + NADH + trans-Hexadec-2-enoyl-[acyl-carrier protein] => NAD+ + Palmitoyl-ACP (n-C16:0ACP)  (cytosol)
   Genes: WG3_RS10115

13. 3-oxoacyl-[acyl-carrier-protein] synthase (n-C18:0) (3OAS180), EC 2.3.1.41
   H+ + Malonyl-[acyl-carrier protein] + Palmitoyl-ACP (n-C16:0ACP) => 3-Oxooctadecanoyl-[acyl-carrier protein] + acyl carrier protein + CO2  (cytosol)
   Genes: WG3_RS11015 and WG3_RS11035

14. 3-oxoacyl-[acyl-carrier-protein] reductase (n-C18:0) (3OAR180), EC 1.1.1.100
   3-Oxooctadecanoyl-[acyl-carrier protein] + H+ + NADPH <=> (R)-3-Hydroxyoctadecanoyl-[acyl-carrier protein] + NADP+  (cytosol)
   Genes: WG3_RS21345 or WG3_RS11025 or WG3_RS24215

15. 3-hydroxyacyl-[acyl-carrier-protein] dehydratase (n-C18:0) (3HAD180), EC 4.2.1.59
   (R)-3-Hydroxyoctadecanoyl-[acyl-carrier protein] => H2O + trans-octadec-2-enoyl-[acyl-carrier protein]  (cytosol)

16. enoyl-[acyl-carrier-protein] reductase (NADH) (n-C18:0) (EAR180x), EC 1.3.1.9
   H+ + NADH + trans-octadec-2-enoyl-[acyl-carrier protein] => NAD+ + Octadecanoyl-ACP (n-C18:0ACP)  (cytosol)
   Genes: WG3_RS10115

17. 3-oxoacyl-[acyl-carrier-protein] synthase (n-C10:0) (3OAS100), EC 2.3.1.41
   H+ + Malonyl-[acyl-carrier protein] + Octanoyl-ACP (n-C8:0ACP) => 3-Oxodecanoyl-[acyl-carrier protein] + acyl carrier protein + CO2  (cytosol)
   Genes: (WG3_RS11035 and WG3_RS11015) or WG3_RS13085

18. 3-oxoacyl-[acyl-carrier-protein] reductase (n-C10:0) (3OAR100), EC 1.1.1.100
   3-Oxodecanoyl-[acyl-carrier protein] + H+ + NADPH <=> (R)-3-Hydroxydecanoyl-[acyl-carrier protein] + NADP+  (cytosol)
   Genes: WG3_RS24215 or WG3_RS11025 or WG3_RS21345

19. 3-hydroxyacyl-[acyl-carrier-protein] dehydratase (n-C10:0) (3HAD100), EC 4.2.1.59
   (R)-3-Hydroxydecanoyl-[acyl-carrier protein] => H2O + trans-Dec-2-enoyl-[acyl-carrier protein]  (cytosol)

20. enoyl-[acyl-carrier-protein] reductase (NADH) (n-C10:0) (EAR100x), EC 1.3.1.9
   H+ + NADH + trans-Dec-2-enoyl-[acyl-carrier protein] => Decanoyl-ACP (n-C10:0ACP) + NAD+  (cytosol)
   Genes: WG3_RS10115

21. 3-oxoacyl-[acyl-carrier-protein] synthase (n-C12:0) (3OAS120), EC 2.3.1.41
   Decanoyl-ACP (n-C10:0ACP) + H+ + Malonyl-[acyl-carrier protein] => 3-Oxododecanoyl-[acyl-carrier protein] + acyl carrier protein + CO2  (cytosol)
   Genes: (WG3_RS11015 and WG3_RS11035) or WG3_RS13085

22. 3-oxoacyl-[acyl-carrier-protein] reductase (n-C12:0) (3OAR120), EC 1.1.1.100
   3-Oxododecanoyl-[acyl-carrier protein] + H+ + NADPH <=> (R)-3-Hydroxydodecanoyl-[acyl-carrier protein] + NADP+  (cytosol)
   Genes: WG3_RS21345 or WG3_RS24215 or WG3_RS11025

23. 3-hydroxyacyl-[acyl-carrier-protein] dehydratase (n-C12:0) (3HAD120), EC 4.2.1.59
   (R)-3-Hydroxydodecanoyl-[acyl-carrier protein] => H2O + trans-Dodec-2-enoyl-[acyl-carrier protein]  (cytosol)

24. enoyl-[acyl-carrier-protein] reductase (NADH) (n-C12:0) (EAR120x), EC 1.3.1.9
   H+ + NADH + trans-Dodec-2-enoyl-[acyl-carrier protein] => Dodecanoyl-ACP (n-C12:0ACP) + NAD+  (cytosol)
   Genes: WG3_RS10115

25. 10-methyl-dodecanoyl-ACPmalonyl-[acyl-carrier-protein] C-acyltransferase (decarboxylating) (3OAS10M12), EC 2.3.1.41
   10-methyl-dodecanoyl-ACP + H+ + Malonyl-[acyl-carrier protein] => 12-methyl-3-oxo-tetra-decanoyl-ACP + acyl carrier protein + CO2  (cytosol)
   Genes: WG3_RS11035 and WG3_RS11015

26. 12-methyl-3-oxo-tetra-decanoyl-ACPNADP+ oxidoreductase (3OAR12M14), EC 1.1.1.100
   12-methyl-3-oxo-tetra-decanoyl-ACP + H+ + NADPH <=> 12-methyl-3-hydroxy-tetra-decanoyl-ACP + NADP+  (cytosol)
   Genes: WG3_RS21345 or WG3_RS24215 or WG3_RS11025

27. 12-methyl-3-hydroxy-tetra-decanoyl-ACP hydro-lyase (3HAD12M14), EC 4.2.1.59
   12-methyl-3-hydroxy-tetra-decanoyl-ACP => 12-methyl-trans-tetra-dec-2-enoyl-ACP + H2O  (cytosol)

28. 12-methyl-trans-tetra-dec-2-enoyl-ACPNAD+ oxidoreductase (A-specific) (EAR12M14x), EC 1.3.1.9
   12-methyl-trans-tetra-dec-2-enoyl-ACP + H+ + NADH => 12-methyl-tetra-decanoyl-ACP + NAD+  (cytosol)
   Genes: WG3_RS10115

29. 12-methyl-tetra-decanoyl-ACPmalonyl-[acyl-carrier-protein] C-acyltransferase (decarboxylating) (3OAS12M14), EC 2.3.1.41
   12-methyl-tetra-decanoyl-ACP + H+ + Malonyl-[acyl-carrier protein] => 14-methyl-3-oxo-hexa-decanoyl-ACP + acyl carrier protein + CO2  (cytosol)
   Genes: WG3_RS11035 and WG3_RS11015

30. 14-methyl-3-oxo-hexa-decanoyl-ACPNADP+ oxidoreductase (3OAR14M16), EC 1.1.1.100
   14-methyl-3-oxo-hexa-decanoyl-ACP + H+ + NADPH <=> 14-methyl-3-hydroxy-hexa-decanoyl-ACP + NADP+  (cytosol)
   Genes: WG3_RS21345 or WG3_RS24215 or WG3_RS11025

31. 14-methyl-3-hydroxy-hexa-decanoyl-ACP hydro-lyase (3HAD14M16), EC 4.2.1.59
   14-methyl-3-hydroxy-hexa-decanoyl-ACP => 14-methyl-trans-hexa-dec-2-enoyl-ACP + H2O  (cytosol)

32. 14-methyl-trans-hexa-dec-2-enoyl-ACPNAD+ oxidoreductase (A-specific) (EAR14M16x), EC 1.3.1.9
   14-methyl-trans-hexa-dec-2-enoyl-ACP + H+ + NADH => 14-methyl-hexa-decanoyl-ACP + NAD+  (cytosol)
   Genes: WG3_RS10115

33. 11-methyl-dodecanoyl-ACPmalonyl-[acyl-carrier-protein] C-acyltransferase (decarboxylating) (3OAS11M12), EC 2.3.1.41
   11-methyl-dodecanoyl-ACP + H+ + Malonyl-[acyl-carrier protein] => 13-methyl-3-oxo-tetra-decanoyl-ACP + acyl carrier protein + CO2  (cytosol)
   Genes: WG3_RS11015 and WG3_RS11035

34. 13-methyl-3-oxo-tetra-decanoyl-ACPNADP+ oxidoreductase (3OAR13M14), EC 1.1.1.100
   13-methyl-3-oxo-tetra-decanoyl-ACP + H+ + NADPH <=> 13-methyl-3-hydroxy-tetra-decanoyl-ACP + NADP+  (cytosol)
   Genes: WG3_RS24215 or WG3_RS11025 or WG3_RS21345

35. 13-methyl-3-hydroxy-tetra-decanoyl-ACP hydro-lyase (3HAD13M14), EC 4.2.1.59
   13-methyl-3-hydroxy-tetra-decanoyl-ACP => 13-methyl-trans-tetra-dec-2-enoyl-ACP + H2O  (cytosol)

36. 13-methyl-trans-tetra-dec-2-enoyl-ACPNAD+ oxidoreductase (A-specific) (EAR13M14x), EC 1.3.1.9
   13-methyl-trans-tetra-dec-2-enoyl-ACP + H+ + NADH => 13-methyl-tetra-decanoyl-ACP + NAD+  (cytosol)
   Genes: WG3_RS10115

37. 13-methyl-tetra-decanoyl-ACPmalonyl-[acyl-carrier-protein] C-acyltransferase (decarboxylating) (3OAS13M14), EC 2.3.1.41
   13-methyl-tetra-decanoyl-ACP + H+ + Malonyl-[acyl-carrier protein] => 15-methyl-3-oxo-hexa-decanoyl-ACP + acyl carrier protein + CO2  (cytosol)
   Genes: WG3_RS11015 and WG3_RS11035

38. 15-methyl-3-oxo-hexa-decanoyl-ACPNADP+ oxidoreductase (3OAR15M16), EC 1.1.1.100
   15-methyl-3-oxo-hexa-decanoyl-ACP + H+ + NADPH <=> 15-methyl-3-hydroxy-hexa-decanoyl-ACP + NADP+  (cytosol)
   Genes: WG3_RS21345 or WG3_RS24215 or WG3_RS11025

39. 15-methyl-3-hydroxy-hexa-decanoyl-ACP hydro-lyase (3HAD15M16), EC 4.2.1.59
   15-methyl-3-hydroxy-hexa-decanoyl-ACP => 15-methyl-trans-hexa-dec-2-enoyl-ACP + H2O  (cytosol)

40. 15-methyl-trans-hexa-dec-2-enoyl-ACPNAD+ oxidoreductase (A-specific) (EAR15M16x), EC 1.3.1.9
   15-methyl-trans-hexa-dec-2-enoyl-ACP + H+ + NADH => 15-methyl-hexa-decanoyl-ACP + NAD+  (cytosol)
   Genes: WG3_RS10115

41. 12-methyl-tridecanoyl-ACPmalonyl-[acyl-carrier-protein] C-acyltransferase (decarboxylating) (3OAS12M13), EC 2.3.1.41
   12-methyl-tridecanoyl-ACP + H+ + Malonyl-[acyl-carrier protein] => 14-methyl-3-oxo-pentadecanoyl-ACP + acyl carrier protein + CO2  (cytosol)
   Genes: WG3_RS11035 and WG3_RS11015

42. 14-methyl-3-oxo-pentadecanoyl-ACPNADP+ oxidoreductase (3OAR14M15), EC 1.1.1.100
   14-methyl-3-oxo-pentadecanoyl-ACP + H+ + NADPH <=> 14-methyl-3-hydroxy-pentadecanoyl-ACP + NADP+  (cytosol)
   Genes: WG3_RS24215 or WG3_RS11025 or WG3_RS21345

43. 2-methylpropionyl-ACPmalonyl-[acyl-carrier-protein] C-acyltransferase (decarboxylating) (3OAS2M3), EC 2.3.1.41
   2-methylpropionyl-ACP,isobutyryl-ACP + H+ + Malonyl-[acyl-carrier protein] => 4-methyl-3-oxo-pentanoyl-ACP + acyl carrier protein + CO2  (cytosol)
   Genes: WG3_RS11015 and WG3_RS11035

44. 4-methyl-3-oxo-pentanoyl-ACPNADP+ oxidoreductase (3OAR4M5), EC 1.1.1.100
   4-methyl-3-oxo-pentanoyl-ACP + H+ + NADPH <=> 4-methyl-3-hydroxy-pentanoyl-ACP + NADP+  (cytosol)
   Genes: WG3_RS21345 or WG3_RS11025 or WG3_RS24215

45. 3-methylbutanoyl-ACPmalonyl-[acyl-carrier-protein] C-acyltransferase (decarboxylating) (3OAS3M4), EC 2.3.1.41
   3-methylbutanoyl-ACP,isovaleryl-ACP + H+ + Malonyl-[acyl-carrier protein] => 5-methyl-3-oxo-hexanoyl-ACP + acyl carrier protein + CO2  (cytosol)
   Genes: WG3_RS11015 and WG3_RS11035

46. 5-methyl-3-oxo-hexanoyl-ACPNADP+ oxidoreductase (3OAR5M6), EC 1.1.1.100
   5-methyl-3-oxo-hexanoyl-ACP + H+ + NADPH <=> 5-methyl-3-hydroxy-hexanoyl-ACP + NADP+  (cytosol)
   Genes: WG3_RS24215 or WG3_RS11025 or WG3_RS21345

47. 5-methyl-3-hydroxy-hexanoyl-ACP hydro-lyase (3HAD5M6), EC 4.2.1.59
   5-methyl-3-hydroxy-hexanoyl-ACP => 5-methyl-trans-hex-2-enoyl-ACP + H2O  (cytosol)

48. 5-methyl-trans-hex-2-enoyl-ACPNAD+ oxidoreductase (A-specific) (EAR5M6x), EC 1.3.1.9
   5-methyl-trans-hex-2-enoyl-ACP + H+ + NADH => 5-methyl-hexanoyl-ACP + NAD+  (cytosol)
   Genes: WG3_RS10115

49. 5-methyl-hexanoyl-ACPmalonyl-[acyl-carrier-protein] C-acyltransferase (decarboxylating) (3OAS5M6), EC 2.3.1.41
   5-methyl-hexanoyl-ACP + H+ + Malonyl-[acyl-carrier protein] => 7-methyl-3-oxo-octanoyl-ACP + acyl carrier protein + CO2  (cytosol)
   Genes: WG3_RS11015 and WG3_RS11035

50. 7-methyl-3-oxo-octanoyl-ACPNADP+ oxidoreductase (3OAR7M8), EC 1.1.1.100
   7-methyl-3-oxo-octanoyl-ACP + H+ + NADPH <=> 7-methyl-3-hydroxy-octanoyl-ACP + NADP+  (cytosol)
   Genes: WG3_RS24215 or WG3_RS11025 or WG3_RS21345

51. 7-methyl-3-hydroxy-octanoyl-ACP hydro-lyase (3HAD7M8), EC 4.2.1.59
   7-methyl-3-hydroxy-octanoyl-ACP => 7-methyl-trans-oct-2-enoyl-ACP + H2O  (cytosol)

52. 7-methyl-trans-oct-2-enoyl-ACPNAD+ oxidoreductase (A-specific) (EAR7M8x), EC 1.3.1.9
   7-methyl-trans-oct-2-enoyl-ACP + H+ + NADH => 7-methyl-octanoyl-ACP + NAD+  (cytosol)
   Genes: WG3_RS10115

53. 7-methyl-octanoyl-ACPmalonyl-[acyl-carrier-protein] C-acyltransferase (decarboxylating) (3OAS7M8), EC 2.3.1.41
   7-methyl-octanoyl-ACP + H+ + Malonyl-[acyl-carrier protein] => 9-methyl-3-oxo-decanoyl-ACP + acyl carrier protein + CO2  (cytosol)
   Genes: WG3_RS11015 and WG3_RS11035

54. 9-methyl-3-oxo-decanoyl-ACPNADP+ oxidoreductase (3OAR9M10), EC 1.1.1.100
   9-methyl-3-oxo-decanoyl-ACP + H+ + NADPH <=> 9-methyl-3-hydroxy-decanoyl-ACP + NADP+  (cytosol)
   Genes: WG3_RS21345 or WG3_RS11025 or WG3_RS24215

55. 9-methyl-3-hydroxy-decanoyl-ACP hydro-lyase (3HAD9M10), EC 4.2.1.59
   9-methyl-3-hydroxy-decanoyl-ACP => 9-methyl-trans-dec-2-enoyl-ACP + H2O  (cytosol)

56. 9-methyl-trans-dec-2-enoyl-ACPNAD+ oxidoreductase (A-specific) (EAR9M10x), EC 1.3.1.9
   9-methyl-trans-dec-2-enoyl-ACP + H+ + NADH => 9-methyl-decanoyl-ACP + NAD+  (cytosol)
   Genes: WG3_RS10115

57. 9-methyl-decanoyl-ACPmalonyl-[acyl-carrier-protein] C-acyltransferase (decarboxylating) (3OAS9M10), EC 2.3.1.41
   9-methyl-decanoyl-ACP + H+ + Malonyl-[acyl-carrier protein] => 11-methyl-3-oxo-dodecanoyl-ACP + acyl carrier protein + CO2  (cytosol)
   Genes: WG3_RS11035 and WG3_RS11015

58. 11-methyl-3-oxo-dodecanoyl-ACPNADP+ oxidoreductase (3OAR11M12), EC 1.1.1.100
   11-methyl-3-oxo-dodecanoyl-ACP + H+ + NADPH <=> 11-methyl-3-hydroxy-dodecanoyl-ACP + NADP+  (cytosol)
   Genes: WG3_RS11025 or WG3_RS24215 or WG3_RS21345

59. 11-methyl-3-hydroxy-dodecanoyl-ACP hydro-lyase (3HAD11M12), EC 4.2.1.59
   11-methyl-3-hydroxy-dodecanoyl-ACP => 11-methyl-trans-dodec-2-enoyl-ACP + H2O  (cytosol)

60. 11-methyl-trans-dodec-2-enoyl-ACPNAD+ oxidoreductase (A-specific) (EAR11M12x), EC 1.3.1.9
   11-methyl-trans-dodec-2-enoyl-ACP + H+ + NADH => 11-methyl-dodecanoyl-ACP + NAD+  (cytosol)
   Genes: WG3_RS10115

61. 4-methyl-3-oxo-hexanoyl-ACPmalonyl-[acyl-carrier-protein] C-acyltransferase (decarboxylating) (3OAS4M3O6), EC 2.3.1.41
   2-methylbutanoyl-ACP,2-methylbutyryl-ACP + H+ + Malonyl-[acyl-carrier protein] => 4-methyl-3-oxo-hexanoyl-ACP + acyl carrier protein + CO2  (cytosol)
   Genes: WG3_RS11015 and WG3_RS11035

62. 4-methyl-3-oxo-hexanoyl-ACPNADP+ oxidoreductase (3OAR4M6), EC 1.1.1.100
   4-methyl-3-oxo-hexanoyl-ACP + H+ + NADPH <=> 4-methyl-3-hydroxy-hexanoyl-ACP + NADP+  (cytosol)
   Genes: WG3_RS11025 or WG3_RS24215 or WG3_RS21345

63. 4-methyl-3-hydroxy-hexanoyl-ACP hydro-lyase (3HAD4M6), EC 4.2.1.59
   4-methyl-3-hydroxy-hexanoyl-ACP => 4-methyl-trans-hex-2-enoyl-ACP + H2O  (cytosol)

64. 4-methyl-trans-hex-2-enoyl-ACPNAD+ oxidoreductase (A-specific) (EAR4M6x), EC 1.3.1.9
   4-methyl-trans-hex-2-enoyl-ACP + H+ + NADH => 4-methyl-hexanoyl-ACP + NAD+  (cytosol)
   Genes: WG3_RS10115

65. 4-methyl-hexanoyl-ACPmalonyl-[acyl-carrier-protein] C-acyltransferase (decarboxylating) (3OAS4M6), EC 2.3.1.41
   4-methyl-hexanoyl-ACP + H+ + Malonyl-[acyl-carrier protein] => 6-methyl-3-oxo-octanoyl-ACP + acyl carrier protein + CO2  (cytosol)
   Genes: WG3_RS11015 and WG3_RS11035

66. 6-methyl-3-oxo-octanoyl-ACPNADP+ oxidoreductase (3OAR6M8), EC 1.1.1.100
   6-methyl-3-oxo-octanoyl-ACP + H+ + NADPH <=> 6-methyl-3-hydroxy-octanoyl-ACP + NADP+  (cytosol)
   Genes: WG3_RS21345 or WG3_RS11025 or WG3_RS24215

67. 6-methyl-3-hydroxy-octanoyl-ACP hydro-lyase (3HAD6M8), EC 4.2.1.59
   6-methyl-3-hydroxy-octanoyl-ACP => 6-methyl-trans-oct-2-enoyl-ACP + H2O  (cytosol)

68. 6-methyl-trans-oct-2-enoyl-ACPNAD+ oxidoreductase (A-specific) (EAR6M8x), EC 1.3.1.9
   6-methyl-trans-oct-2-enoyl-ACP + H+ + NADH => 6-methyl-octanoyl-ACP + NAD+  (cytosol)
   Genes: WG3_RS10115

69. 6-methyl-octanoyl-ACPmalonyl-[acyl-carrier-protein] C-acyltransferase (decarboxylating) (3OAS6M8), EC 2.3.1.41
   6-methyl-octanoyl-ACP + H+ + Malonyl-[acyl-carrier protein] => 8-methyl-3-oxo-decanoyl-ACP + acyl carrier protein + CO2  (cytosol)
   Genes: WG3_RS11015 and WG3_RS11035

70. 8-methyl-3-oxo-decanoyl-ACPNADP+ oxidoreductase (3OAR8M10), EC 1.1.1.100
   8-methyl-3-oxo-decanoyl-ACP + H+ + NADPH <=> 8-methyl-3-hydroxy-decanoyl-ACP + NADP+  (cytosol)
   Genes: WG3_RS21345 or WG3_RS11025 or WG3_RS24215

71. 8-methyl-3-hydroxy-decanoyl-ACP hydro-lyase (3HAD8M10), EC 4.2.1.59
   8-methyl-3-hydroxy-decanoyl-ACP => 8-methyl-trans-dec-2-enoyl-ACP + H2O  (cytosol)

72. 8-methyl-trans-dec-2-enoyl-ACPNAD+ oxidoreductase (A-specific) (EAR8M10x), EC 1.3.1.9
   8-methyl-trans-dec-2-enoyl-ACP + H+ + NADH => 8-methyl-decanoyl-ACP + NAD+  (cytosol)
   Genes: WG3_RS10115

73. 8-methyl-decanoyl-ACPmalonyl-[acyl-carrier-protein] C-acyltransferase (decarboxylating) (3OAS8M10), EC 2.3.1.41
   8-methyl-decanoyl-ACP + H+ + Malonyl-[acyl-carrier protein] => 10-methyl-3-oxo-dodecanoyl-ACP + acyl carrier protein + CO2  (cytosol)
   Genes: WG3_RS11015 and WG3_RS11035

74. 10-methyl-3-oxo-dodecanoyl-ACPNADP+ oxidoreductase (3OAR10M12), EC 1.1.1.100
   10-methyl-3-oxo-dodecanoyl-ACP + H+ + NADPH <=> 10-methyl-3-hydroxy-dodecanoyl-ACP + NADP+  (cytosol)
   Genes: WG3_RS11025 or WG3_RS24215 or WG3_RS21345

75. 10-methyl-3-hydroxy-dodecanoyl-ACP hydro-lyase (3HAD10M12), EC 4.2.1.59
   10-methyl-3-hydroxy-dodecanoyl-ACP => 10-methyl-trans-dodec-2-enoyl-ACP + H2O  (cytosol)

76. 10-methyl-trans-dodec-2-enoyl-ACPNAD+ oxidoreductase (A-specific) (EAR10M12x), EC 1.3.1.9
   10-methyl-trans-dodec-2-enoyl-ACP + H+ + NADH => 10-methyl-dodecanoyl-ACP + NAD+  (cytosol)
   Genes: WG3_RS10115

77. 4-methyl-pentanoyl-ACPmalonyl-[acyl-carrier-protein] C-acyltransferase (decarboxylating) (3OAS4M5), EC 2.3.1.41
   4-methyl-pentanoyl-ACP + H+ + Malonyl-[acyl-carrier protein] => 6-methyl-3-oxo-heptanoyl-ACP + acyl carrier protein + CO2  (cytosol)
   Genes: WG3_RS11015 and WG3_RS11035

78. 6-methyl-3-oxo-heptanoyl-ACPNADP+ oxidoreductase (3OAR6M7), EC 1.1.1.100
   6-methyl-3-oxo-heptanoyl-ACP + H+ + NADPH <=> 6-methyl-3-hydroxy-heptanoyl-ACP + NADP+  (cytosol)
   Genes: WG3_RS21345 or WG3_RS24215 or WG3_RS11025

79. 3-oxoacyl-[acyl-carrier-protein] synthase (n-C6:0) (3OAS60), EC 2.3.1.41
   Butyryl-ACP (n-C4:0ACP) + H+ + Malonyl-[acyl-carrier protein] => 3-Oxohexanoyl-[acyl-carrier protein] + acyl carrier protein + CO2  (cytosol)
   Genes: (WG3_RS11035 and WG3_RS11015) or WG3_RS13085

80. 3-oxoacyl-[acyl-carrier-protein] reductase (n-C6:0) (3OAR60), EC 1.1.1.100
   3-Oxohexanoyl-[acyl-carrier protein] + H+ + NADPH <=> (R)-3-Hydroxyhexanoyl-[acyl-carrier protein] + NADP+  (cytosol)
   Genes: WG3_RS21345 or WG3_RS11025 or WG3_RS24215

81. 3-hydroxyacyl-[acyl-carrier-protein] dehydratase (n-C6:0) (3HAD60), EC 4.2.1.59
   (R)-3-Hydroxyhexanoyl-[acyl-carrier protein] => H2O + trans-Hex-2-enoyl-[acyl-carrier protein]  (cytosol)

82. enoyl-[acyl-carrier-protein] reductase (NADH) (n-C6:0) (EAR60x), EC 1.3.1.9
   H+ + NADH + trans-Hex-2-enoyl-[acyl-carrier protein] => Hexanoyl-ACP (n-C6:0ACP) + NAD+  (cytosol)
   Genes: WG3_RS10115

83. 3-oxoacyl-[acyl-carrier-protein] synthase (n-C8:0) (3OAS80), EC 2.3.1.41
   H+ + Hexanoyl-ACP (n-C6:0ACP) + Malonyl-[acyl-carrier protein] => 3-Oxooctanoyl-[acyl-carrier protein] + acyl carrier protein + CO2  (cytosol)
   Genes: (WG3_RS11035 and WG3_RS11015) or WG3_RS13085

84. 3-oxoacyl-[acyl-carrier-protein] reductase (n-C8:0) (3OAR80), EC 1.1.1.100
   3-Oxooctanoyl-[acyl-carrier protein] + H+ + NADPH <=> (R)-3-Hydroxyoctanoyl-[acyl-carrier protein] + NADP+  (cytosol)
   Genes: WG3_RS21345 or WG3_RS24215 or WG3_RS11025

85. 3-hydroxyacyl-[acyl-carrier-protein] dehydratase (n-C8:0) (3HAD80), EC 4.2.1.59
   (R)-3-Hydroxyoctanoyl-[acyl-carrier protein] => H2O + trans-Oct-2-enoyl-[acyl-carrier protein]  (cytosol)

86. enoyl-[acyl-carrier-protein] reductase (NADH) (n-C8:0) (EAR80x), EC 1.3.1.9
   H+ + NADH + trans-Oct-2-enoyl-[acyl-carrier protein] => NAD+ + Octanoyl-ACP (n-C8:0ACP)  (cytosol)
   Genes: WG3_RS10115

87. 6-methyl-heptanoyl-ACPmalonyl-[acyl-carrier-protein] C-acyltransferase (decarboxylating) (3OAS6M7), EC 2.3.1.41
   6-methyl-heptanoyl-ACP + H+ + Malonyl-[acyl-carrier protein] => 8-methyl-3-oxo-nonanoyl-ACP + acyl carrier protein + CO2  (cytosol)
   Genes: WG3_RS11015 and WG3_RS11035

88. 8-methyl-3-oxo-nonanoyl-ACPNADP+ oxidoreductase (3OAR8M9), EC 1.1.1.100
   8-methyl-3-oxo-nonanoyl-ACP + H+ + NADPH <=> 8-methyl-3-hydroxy-nonanoyl-ACP + NADP+  (cytosol)
   Genes: WG3_RS24215 or WG3_RS11025 or WG3_RS21345

89. 8-methyl-nonanoyl-ACPmalonyl-[acyl-carrier-protein] C-acyltransferase (decarboxylating) (3OAS8M9), EC 2.3.1.41
   8-methyl-nonanoyl-ACP + H+ + Malonyl-[acyl-carrier protein] => 10-methyl-3-oxo-undecanoyl-ACP + acyl carrier protein + CO2  (cytosol)
   Genes: WG3_RS11015 and WG3_RS11035

90. 10-methyl-3-oxo-undecanoyl-ACPNADP+ oxidoreductase (3OAR10M11), EC 1.1.1.100
   10-methyl-3-oxo-undecanoyl-ACP + H+ + NADPH <=> 10-methyl-3-hydroxy-undecanoyl-ACP + NADP+  (cytosol)
   Genes: WG3_RS21345 or WG3_RS11025 or WG3_RS24215

91. beta-ketoacyl-ACP synthase (KAS14), EC 2.3.1.41
   Acetyl-ACP + H+ + Malonyl-[acyl-carrier protein] => acyl carrier protein + Acetoacetyl-ACP + CO2  (cytosol)
   Genes: (WG3_RS11035 and WG3_RS11015) or WG3_RS13085

92. 3-oxoacyl-[acyl-carrier-protein] reductase (n-C4:0) (3OAR40), EC 1.1.1.100
   Acetoacetyl-ACP + H+ + NADPH <=> (3R)-3-Hydroxyacyl-[acyl-carrier protein] + NADP+  (cytosol)
   Genes: WG3_RS21345 or WG3_RS11025 or WG3_RS24215

93. 3-hydroxyacyl-[acyl-carrier-protein] dehydratase (n-C4:0) (3HAD40), EC 4.2.1.59
   (3R)-3-Hydroxyacyl-[acyl-carrier protein] => But-2-enoyl-[acyl-carrier protein] + H2O  (cytosol)

94. enoyl-[acyl-carrier-protein] reductase (NADH) (n-C4:0) (EAR40x), EC 1.3.1.9
   But-2-enoyl-[acyl-carrier protein] + H+ + NADH => Butyryl-ACP (n-C4:0ACP) + NAD+  (cytosol)
   Genes: WG3_RS10115

95. 12-methyl-trans-tridec-2-enoyl-ACPNAD+ oxidoreductase (A-specific) (EAR12M13x), EC 1.3.1.9
   12-methyl-trans-tridec-2-enoyl-ACP + H+ + NADH => 12-methyl-tridecanoyl-ACP + NAD+  (cytosol)
   Genes: WG3_RS10115

96. 14-methyl-trans-pentadec-2-enoyl-ACPNAD+ oxidoreductase (A-specific) (EAR14M15x), EC 1.3.1.9
   14-methyl-trans-pentadec-2-enoyl-ACP + H+ + NADH => 14-methyl-pentadecanoyl-ACP + NAD+  (cytosol)
   Genes: WG3_RS10115

97. 4-methyl-trans-pent-2-enoyl-ACPNAD+ oxidoreductase (A-specific) (EAR4M5x), EC 1.3.1.9
   4-methyl-trans-pent-2-enoyl-ACP + H+ + NADH => 4-methyl-pentanoyl-ACP + NAD+  (cytosol)
   Genes: WG3_RS10115

98. 6-methyl-trans-hept-2-enoyl-ACPNAD+ oxidoreductase (A-specific) (EAR6M7x), EC 1.3.1.9
   6-methyl-trans-hept-2-enoyl-ACP + H+ + NADH => 6-methyl-heptanoyl-ACP + NAD+  (cytosol)
   Genes: WG3_RS10115

99. 8-methyl-trans-non-2-enoyl-ACPNAD+ oxidoreductase (A-specific) (EAR8M9x), EC 1.3.1.9
   8-methyl-trans-non-2-enoyl-ACP + H+ + NADH => 8-methyl-nonanoyl-ACP + NAD+  (cytosol)
   Genes: WG3_RS10115

100. 3-hydroxyacyl-CoA dehydratase (3-hydroxyisobutyryl-CoA) (ECOAH12), EC 4.2.1.17
   2-Methylprop-2-enoyl-CoA + H2O => (S)-3-Hydroxyisobutyryl-CoA  (cytosol)
   Genes: WG3_RS19325 or WG3_RS13180

101. 3-hydroxyacyl-CoA ((R)-3-hydroxybutanoyl-CoA) (ECOAH1R), EC 4.2.1.55
   (R)-3-hydroxybutanoyl-CoA(4-) <=> crotonoyl-CoA(4-) + H2O  (cytosol)
   Genes: WG3_RS24225

102. 3-hydroxyacyl-CoA dehydratase (3-hydroxybutanoyl-CoA) (ECOAH1), EC 4.2.1.17
   (S)-3-hydroxybutanoyl-CoA(4-) <=> crotonoyl-CoA(4-) + H2O  (cytosol)
   Genes: WG3_RS19325 or WG3_RS13180

103. 2-Methylprop-2-enoyl-CoA (2-Methylbut-2-enoyl-CoA) (ECOAH9), EC 4.2.1.17
   2-methylcrotonoyl-CoA(4-) + H2O <=> (2S,3S)-3-hydroxy-2-methylbutanoyl-CoA(4-)  (cytosol)
   Genes: WG3_RS13180 or WG3_RS19325

104. 3-hydroxyacyl-CoA dehydrogenase (2-Methylacetoacetyl-CoA) (HACD9), EC 1.1.1.35
   (2S,3S)-3-hydroxy-2-methylbutanoyl-CoA(4-) + NAD+ <=> 2-methylacetoacetyl-CoA(4-) + H+ + NADH  (cytosol)
   Genes: (unknown gene and (WG3_RS13180 or WG3_RS19325)) or (WG3_RS19325 or WG3_RS13180)

105. Fatty-Acid- Coenzyme A Ligase (Tetradecanoate) (FACOAL140i), EC 6.2.1.3
   ATP + CoA + tetradecanoate (n-C14:0) => AMP + Diphosphate + Tetradecanoyl-CoA (n-C14:0CoA)  (cytosol)
   Genes: WP_032142809.1 or WG3_RS07170

106. C160 Fatty Acid Activation (FACOAL160i), EC 6.2.1.3
   ATP + CoA + Hexadecanoate (n-C16:0) => AMP + Palmitoyl-CoA (n-C16:0CoA) + Diphosphate  (cytosol)
   Genes: WG3_RS07170 or WP_032142809.1

107. Fatty-Acid- Coenzyme A Ligase (Hexadecenoate) (FACOAL161)
   ATP + CoA + Hexadecenoate (n-C16:1) <=> AMP + Hexadecenoyl-CoA (n-C16:1CoA) + Diphosphate  (cytosol)
   Genes: WG3_RS07170 or WP_032142809.1

108. C180 Fatty Acid Activation (FACOAL180i), EC 6.2.1.3
   ATP + CoA + octadecanoate (n-C18:0) => AMP + Diphosphate + Stearoyl-CoA (n-C18:0CoA)  (cytosol)
   Genes: WP_032142809.1 or WG3_RS07170

109. C181 Fatty Acid Activation (FACOAL181i), EC 6.2.1.3
   ATP + CoA + octadecenoate (n-C18:1) => AMP + Octadecenoyl-CoA (n-C18:1CoA) + Diphosphate  (cytosol)
   Genes: WG3_RS07170 or WP_032142809.1

110. fatty-acid--CoA ligase (ANTEISO15) (FACOALAI15), EC 6.2.1.3
   ATP + CoA + Fatty acid (Anteiso-C15:0) <=> fa4coa,Anteiso-C15:0 CoA Anteisopentadecanoyl-CoA + AMP + Diphosphate  (cytosol)
   Genes: WP_032142809.1 or WG3_RS07170

111. fatty-acid--CoA ligase (ANTEISO17) (FACOALAI17), EC 6.2.1.3
   ATP + CoA + Fatty acid (Anteiso-C17:0) <=> fa12coa,Anteiso-C17:0 CoA Anteisoheptadecanoyl-CoA + AMP + Diphosphate  (cytosol)
   Genes: WG3_RS07170 or WP_032142809.1

112. fatty-acid--CoA ligase (ISO14) (FACOALI14), EC 6.2.1.3
   ATP + CoA + Fatty acid (Iso-C14:0) <=> AMP + fa1coa,Iso-C14:0 CoA Isotetradecanoyl-CoA + Diphosphate  (cytosol)
   Genes: WG3_RS07170 or WP_032142809.1

113. fatty-acid--CoA ligase (ISO15) (FACOALI15), EC 6.2.1.3
   ATP + CoA + Fatty acid (Iso-C15:0) <=> AMP + fa3coa,Iso-C15:0 CoA Isopentadecanoyl-CoA + Diphosphate  (cytosol)
   Genes: WP_032142809.1 or WG3_RS07170

114. fatty-acid--CoA ligase (ISO16) (FACOALI16), EC 6.2.1.3
   ATP + CoA + Fatty acid (iso-C16:0) <=> AMP + fa6coa,Iso-C16:0 CoA Isohexadecanoyl-CoA + Diphosphate  (cytosol)
   Genes: WG3_RS07170 or WP_032142809.1

115. fatty-acid--CoA ligase (ISO17) (FACOALI17), EC 6.2.1.3
   ATP + CoA + Fatty acid (Iso-C17:0) <=> AMP + fa11coa, Iso-C17:0 CoA Isoheptadecanoyl-CoA + Diphosphate  (cytosol)
   Genes: WG3_RS07170 or WP_032142809.1

116. 3-hydroxyacyl-CoA dehydrogenase (acetoacetyl-CoA) (HACD1), EC 1.1.1.35
   Acetoacetyl-CoA + H+ + NADH <=> (S)-3-hydroxybutanoyl-CoA(4-) + NAD+  (cytosol)
   Genes: (unknown gene and (WG3_RS19325 or WG3_RS13180)) or (WG3_RS13180 or WG3_RS19325)

117. 3-hydroxyacyl-CoA dehydrogenase (3-oxohexanoyl-CoA) (HACD2), EC 1.1.1.35
   3-Oxohexanoyl-CoA + H+ + NADH <=> (S)-3-Hydroxyhexanoyl-CoA + NAD+  (cytosol)
   Genes: ((WG3_RS13180 or WG3_RS19325) and unknown gene) or (WG3_RS13180 or WG3_RS19325)

118. 3-hydroxyacyl-CoA dehydrogenase (3-oxooctanoyl-CoA) (HACD3), EC 1.1.1.35
   3-Oxooctanoyl-CoA + H+ + NADH <=> (S)-3-Hydroxyoctanoyl-CoA + NAD+  (cytosol)
   Genes: ((WG3_RS19325 or WG3_RS13180) and unknown gene) or (WG3_RS13180 or WG3_RS19325)

119. 3-hydroxyacyl-CoA dehydratase (3-hydroxyoctanoyl-CoA) (ECOAH3), EC 4.2.1.17
   (S)-3-Hydroxyoctanoyl-CoA <=> H2O + trans-Oct-2-enoyl-CoA  (cytosol)
   Genes: WG3_RS19325 or WG3_RS13180

120. 3-hydroxyacyl-CoA dehydrogenase (3-oxodecanoyl-CoA) (HACD4), EC 1.1.1.35
   3-Oxodecanoyl-CoA + H+ + NADH <=> (S)-3-Hydroxydecanoyl-CoA + NAD+  (cytosol)
   Genes: ((WG3_RS13180 or WG3_RS19325) and unknown gene) or (WG3_RS19325 or WG3_RS13180)

121. 3-hydroxyacyl-CoA dehydratase (3-hydroxydecanoyl-CoA) (ECOAH4), EC 4.2.1.17
   (S)-3-Hydroxydecanoyl-CoA <=> trans-Dec-2-enoyl-CoA + H2O  (cytosol)
   Genes: WG3_RS19325 or WG3_RS13180

122. 3-hydroxyacyl-CoA dehydrogenase (3-oxododecanoyl-CoA) (HACD5), EC 1.1.1.35
   3-Oxododecanoyl-CoA + H+ + NADH <=> (S)-3-Hydroxydodecanoyl-CoA + NAD+  (cytosol)
   Genes: (unknown gene and (WG3_RS19325 or WG3_RS13180)) or (WG3_RS13180 or WG3_RS19325)

123. 3-hydroxyacyl-CoA dehydratase (3-hydroxydodecanoyl-CoA) (ECOAH5), EC 4.2.1.17
   (S)-3-Hydroxydodecanoyl-CoA <=> trans-Dodec-2-enoyl-CoA + H2O  (cytosol)
   Genes: WG3_RS13180 or WG3_RS19325

124. 3-hydroxyacyl-CoA dehydrogenase (3-oxotetradecanoyl-CoA) (HACD6), EC 1.1.1.35
   3-Oxotetradecanoyl-CoA + H+ + NADH <=> (S)-3-Hydroxytetradecanoyl-CoA + NAD+  (cytosol)
   Genes: ((WG3_RS13180 or WG3_RS19325) and unknown gene) or (WG3_RS19325 or WG3_RS13180)

125. 3-hydroxyacyl-CoA dehydratase (3-hydroxytetradecanoyl-CoA) (ECOAH6), EC 4.2.1.17
   (S)-3-Hydroxytetradecanoyl-CoA <=> H2O + trans-Tetradec-2-enoyl-CoA  (cytosol)
   Genes: WG3_RS19325 or WG3_RS13180

126. 3-hydroxyacyl-CoA dehydrogenase (3-oxohexadecanoyl-CoA) (HACD7), EC 1.1.1.35
   3-oxopalmitoyl-CoA(4-) + H+ + NADH <=> (S)-3-Hydroxyhexadecanoyl-CoA + NAD+  (cytosol)
   Genes: (unknown gene and (WG3_RS19325 or WG3_RS13180)) or (WG3_RS13180 or WG3_RS19325)

127. 3-hydroxyacyl-CoA dehydratase (3-hydroxyhexadecanoyl-CoA) (ECOAH7), EC 4.2.1.17
   (S)-3-Hydroxyhexadecanoyl-CoA <=> H2O + trans-Hexadec-2-enoyl-CoA  (cytosol)
   Genes: WG3_RS13180 or WG3_RS19325

128. 3-hydroxyadipyl-CoA dehydrogenase (NADH) (HADPCOADH3), EC 1.1.1.35
   (3S)-3-Hydroxyadipyl-CoA + NAD+ => H+ + NADH + 3-Oxoadipyl-CoA  (cytosol)
   Genes: (unknown gene and (WG3_RS19325 or WG3_RS13180)) or (WG3_RS13180 or WG3_RS19325)

129. Palmitoyl Coenzyme A Hydrolase (RE0578C)
   docosanoylcoa + H2O <=> CoA + Behenic acid + H+  (cytosol)
   Genes: WG3_RS16055 or WG3_RS12135 or WP_000425445.1

130. Palmitoyl Coenzyme A Hydrolase (RE0579C), EC 3.1.2.2
   H2O + tetracosanoyl-CoA (n-C24:0CoA) <=> CoA + H+ + lignocerate  (cytosol)
   Genes: WG3_RS16055 or WG3_RS12135 or WP_000425445.1

131. RE3237 (RE3237C)
   H2O + nervonyl coenzyme A <=> CoA + H+ + nervonate  (cytosol)
   Genes: WP_000425445.1 or WG3_RS16055 or WG3_RS12135

132. RE3238 (RE3238C)
   11-cis-eicosenoyl-CoA + H2O <=> Eicosenoic acid + CoA + H+  (cytosol)
   Genes: WP_000425445.1 or WG3_RS16055 or WG3_RS12135

133. RE3239 (RE3239C)
   cis-13-docosenoyl-CoA + H2O <=> CoA + docosenoic acid (C22:1) + H+  (cytosol)
   Genes: WP_000425445.1 or WG3_RS16055 or WG3_RS12135

Genes: WG3_RS24215, WG3_RS11025, WG3_RS21345, WG3_RS11035, WG3_RS11015, WG3_RS13085, WG3_RS10115, WG3_RS19325, WG3_RS13180, WG3_RS24225, WP_032142809.1, WG3_RS07170, WG3_RS16055, WG3_RS12135, WP_000425445.1